# Butanoate metabolism - Sphingobium sp. WTD-1
KEGG pathway spwt00650
Organism: Sphingobium sp. WTD-1 (Prokaryotes > Bacteria > Alphaproteobacteria > Sphingobium)
The steps and any description are KEGG's general ones. This genome's genes are matched to them by orthology.
Only part of this genome's gene assignments is listed here.
Class: Metabolism > Carbohydrate metabolism

Reactions:
Acetyl-CoA <=> Acetoacetyl-CoA. 2 Acetyl-CoA <=> CoA + Acetoacetyl-CoA (R00238, EC 2.3.1.16, 2.3.1.9). Catalysed by acetyl-CoA C-acetyltransferase: N6H05_03035, N6H05_05195, N6H05_05535, N6H05_16135, N6H05_16895, N6H05_17485, N6H05_18375, N6H05_20005, N6H05_26185, bktB (N6H05_26205).
Succinate semialdehyde => Succinate. Succinate semialdehyde + NAD+ + H2O <=> Succinate + NADH + H+ (R00713, EC 1.2.1.16). Catalysed by succinate-semialdehyde dehydrogenase / glutarate-semialdehyde dehydrogenase: N6H05_05225.
Succinate semialdehyde => Succinate. Succinate semialdehyde + NADP+ + H2O <=> Succinate + NADPH + H+ (R00714, EC 1.2.1.16, 1.2.1.79). Catalysed by succinate-semialdehyde dehydrogenase / glutarate-semialdehyde dehydrogenase: N6H05_05225.
Acetoacetate <=> Acetoacetyl-CoA. Succinyl-CoA + Acetoacetate <=> Succinate + Acetoacetyl-CoA (R00410, EC 2.8.3.5). Catalysed by 3-oxoacid CoA-transferase subunit A: N6H05_08255, N6H05_24365; 3-oxoacid CoA-transferase subunit B: N6H05_08260, N6H05_24355.
Succinate <=> Fumarate. Quinone + Succinate <=> Hydroquinone + Fumarate (R02164, EC 1.3.5.1). Catalysed by succinate dehydrogenase flavoprotein subunit: sdhA (N6H05_25020); succinate dehydrogenase iron-sulfur subunit: N6H05_22240; succinate dehydrogenase cytochrome b subunit: sdhC (N6H05_25030); succinate dehydrogenase membrane anchor subunit: sdhD (N6H05_25025).
Pyruvate => (S)-2-Acetolactate. (S)-2-Acetolactate + CO2 <=> 2 Pyruvate (R00226, EC 2.2.1.6). Catalysed by acetolactate synthase I/II/III large subunit: N6H05_05250, N6H05_20365; acetolactate synthase I/III small subunit: ilvN (N6H05_20375).
(R)-Acetoin <=> (R,R)-Butane-2,3-diol. (R,R)-Butane-2,3-diol + NAD+ <=> (R)-Acetoin + NADH + H+ (R02946, EC 1.1.1.4). Catalysed by (R,R)-butanediol dehydrogenase / meso-butanediol dehydrogenase / diacetyl reductase: N6H05_05320.
Diacetyl => (R)-Acetoin. (R)-Acetoin + NAD+ <=> Diacetyl + NADH + H+ (R02855, EC 1.1.1.303). Catalysed by (R,R)-butanediol dehydrogenase / meso-butanediol dehydrogenase / diacetyl reductase: N6H05_05320.
Crotonoyl-CoA <=> (S)-3-Hydroxybutanoyl-CoA. (S)-3-Hydroxybutanoyl-CoA <=> Crotonoyl-CoA + H2O (R03026, EC 4.2.1.17). Catalysed by enoyl-CoA hydratase: N6H05_05425, N6H05_18345, N6H05_20030; 3-hydroxyacyl-CoA dehydrogenase / enoyl-CoA hydratase / 3-hydroxybutyryl-CoA epimerase: N6H05_03030, N6H05_18380.
(S)-3-Hydroxybutanoyl-CoA <=> Acetoacetyl-CoA. (S)-3-Hydroxybutanoyl-CoA + NAD+ <=> Acetoacetyl-CoA + NADH + H+ (R01975, EC 1.1.1.35). Catalysed by 3-hydroxyacyl-CoA dehydrogenase / enoyl-CoA hydratase / 3-hydroxybutyryl-CoA epimerase: N6H05_03030, N6H05_18380; 3-hydroxyacyl-CoA dehydrogenase: N6H05_26340.
(S)-3-Hydroxybutanoyl-CoA <=> (R)-3-Hydroxybutanoyl-CoA (R03276, EC 5.1.2.3). Catalysed by 3-hydroxyacyl-CoA dehydrogenase / enoyl-CoA hydratase / 3-hydroxybutyryl-CoA epimerase: N6H05_03030, N6H05_18380.
(R)-3-Hydroxybutanoyl-CoA <=> Acetoacetyl-CoA. (R)-3-Hydroxybutanoyl-CoA + NADP+ <=> Acetoacetyl-CoA + NADPH + H+ (R01977, EC 1.1.1.36). Catalysed by acetoacetyl-CoA reductase: phbB (N6H05_17490).
Poly-beta-hydroxybutyrate <=> (R)-3-((R)-3-Hydroxybutanoyloxy)butanoate. Poly-beta-hydroxybutyrate + H2O <=> Poly[(R)-3-hydroxybutanoate]x + (R)-3-((R)-3-Hydroxybutanoyloxy)butanoate (R05118, EC 3.1.1.75). Catalysed by poly(3-hydroxybutyrate) depolymerase: phaZ (N6H05_19180).
meso-2,3-Butanediol <=> (S)-Acetoin. meso-2,3-Butanediol + NAD+ <=> (S)-Acetoin + NADH + H+ (R10504, EC 1.1.1.-). Catalysed by (R,R)-butanediol dehydrogenase / meso-butanediol dehydrogenase / diacetyl reductase: N6H05_05320.
